One subsystem of Rohdaten (AnjaNeumann/Gradoop), a genome-scale metabolic model of an organism or community that the file does not name: 3 reactions and 1 gene.

- Fumarate + H2O <-> L-Malate in the cytosol. Fumarase (EC 4.2.1.2), encoded by None [Fh_AT1].
- L-Malate + NAD+ <-> NADH + Oxaloacetate + H+ in the cytosol. Malate dehydrogenase (EC 1.1.1.299, 1.1.1.37), encoded by None [Mdh1_AT1].
- Isocitrate + NADP+ -> 2-Oxoglutarate + CO2 + NADPH in the cytosol. Isocitrate dehydrogenase (NADP) (EC 1.1.1.42), encoded by None [Idh1_AT1].

Subsystem: Citric Acid Cycle